A KEGG organism pathway
Organism: Brucella suis ZW046 (Prokaryotes > Bacteria > Alphaproteobacteria > Brucella)
Genes are placed on KEGG's reference pathway by orthology. The organism may not use every step.

Genes:
  IY72_10195: DNA polymerase III subunit epsilon [K02342; EC 2.7.7.7]
  IY72_15975: DNA polymerase III subunit epsilon [K02342; EC 2.7.7.7]
  IY72_13725: DNA polymerase III subunit epsilon [K02342; EC 2.7.7.7]
  IY72_03860: DNA polymerase III subunit alpha [K02337; EC 2.7.7.7]
  IY72_00055: DNA polymerase III subunits gamma and tau [K02343; EC 2.7.7.7]
  IY72_04680: DNA polymerase III subunit delta' [K02341; EC 2.7.7.7]
  holA (IY72_10120): DNA polymerase III subunit delta [K02340; EC 2.7.7.7]
  IY72_03210: DNA polymerase III subunit chi [K02339; EC 2.7.7.7]
  IY72_10755: DNA polymerase III subunit beta [K02338; EC 2.7.7.7]
  IY72_02030: DNA helicase [K02314; EC 5.6.2.3]
  IY72_07030: DNA primase [K02316; EC 2.7.7.101]
  IY72_05235: single-stranded DNA-binding protein [K03111]
  IY72_02160: ribonuclease H [K03469; EC 3.1.26.4]
  IY72_01730: ribonuclease HII [K03470; EC 3.1.26.4]
  IY72_00475: DNA polymerase I [K02335; EC 2.7.7.7]
  IY72_06745: NAD-dependent DNA ligase LigA [K01972; EC 6.5.1.2]

The pathway described above: DNA replication - Brucella suis ZW046
KEGG pathway bsg03030
Class: Genetic Information Processing > Replication and repair
